# Biosynthesis of cofactors - Halobacillus halophilus (part 1 of 2)
KEGG pathway hhd01240
Organism: Halobacillus halophilus (Prokaryotes > Bacteria > Bacilli > Halobacillus)
Projected from a reference pathway through KEGG orthologs, so not all of it need apply to this organism.
Class: Pathway map

Riboflavin biosynthesis, plants and bacteria, GTP => riboflavin/FMN/FAD (module M00125, complete in this genome):
Step 1: GTP => 2,5-Diamino-6-(5-phospho-D-ribosylamino)pyrimidin-4(3H)-one. GTP + 4 H2O <=> Formate + 2,5-Diamino-6-(5-phospho-D-ribosylamino)pyrimidin-4(3H)-one + 2 Orthophosphate (R00425, EC 3.5.4.25). Catalysed by 3,4-dihydroxy 2-butanone 4-phosphate synthase / GTP cyclohydrolase II: ribA (HBHAL_4679).
Step 2: 2,5-Diamino-6-(5-phospho-D-ribosylamino)pyrimidin-4(3H)-one => 5-Amino-6-(5'-phosphoribosylamino)uracil. 2,5-Diamino-6-(5-phospho-D-ribosylamino)pyrimidin-4(3H)-one + H2O <=> 5-Amino-6-(5'-phosphoribosylamino)uracil + Ammonia (R03459, EC 3.5.4.26). Catalysed by diaminohydroxyphosphoribosylaminopyrimidine deaminase / 5-amino-6-(5-phosphoribosylamino)uracil reductase: HBHAL_4681.
Step 3: 5-Amino-6-(5'-phosphoribosylamino)uracil => 5-Amino-6-(5'-phospho-D-ribitylamino)uracil. 5-Amino-6-(5'-phospho-D-ribitylamino)uracil + NADP+ <=> 5-Amino-6-(5'-phosphoribosylamino)uracil + NADPH + H+ (R03458, EC 1.1.1.193). Catalysed by diaminohydroxyphosphoribosylaminopyrimidine deaminase / 5-amino-6-(5-phosphoribosylamino)uracil reductase: HBHAL_4681.
Step 4: 5-Amino-6-(5'-phospho-D-ribitylamino)uracil => 5-Amino-6-(1-D-ribitylamino)uracil. 5-Amino-6-(5'-phospho-D-ribitylamino)uracil + H2O <=> 5-Amino-6-(1-D-ribitylamino)uracil + Orthophosphate (R07280, EC 3.1.3.104). Catalysed by 5-amino-6-(5-phospho-D-ribitylamino)uracil phosphatase: HBHAL_2283, ycsE (HBHAL_4940).
Step 5: New starting compound: D-Ribulose 5-phosphate => L-3,4-Dihydroxybutan-2-one 4-phosphate. D-Ribulose 5-phosphate <=> L-3,4-Dihydroxybutan-2-one 4-phosphate + Formate (R07281, EC 4.1.99.12). Catalysed by 3,4-dihydroxy 2-butanone 4-phosphate synthase / GTP cyclohydrolase II: ribA.
Step 6: 5-Amino-6-(1-D-ribitylamino)uracil + L-3,4-Dihydroxybutan-2-one 4-phosphate => 6,7-Dimethyl-8-(D-ribityl)lumazine. 5-Amino-6-(1-D-ribitylamino)uracil + L-3,4-Dihydroxybutan-2-one 4-phosphate <=> 6,7-Dimethyl-8-(D-ribityl)lumazine + 2 H2O + Orthophosphate (R04457, EC 2.5.1.78). Catalysed by 6,7-dimethyl-8-ribityllumazine synthase: ribH (HBHAL_4678).
Step 7: 6,7-Dimethyl-8-(D-ribityl)lumazine => Riboflavin. 2 6,7-Dimethyl-8-(D-ribityl)lumazine <=> Riboflavin + 5-Amino-6-(1-D-ribitylamino)uracil (R00066, EC 2.5.1.9). Catalysed by riboflavin synthase: ribE (HBHAL_4680).
Step 8: Riboflavin => FMN. ATP + Riboflavin <=> ADP + FMN (R00549, EC 2.7.1.26). Catalysed by riboflavin kinase / FMN adenylyltransferase: HBHAL_1206, HBHAL_2386, HBHAL_3082.
Step 9: FMN => FAD. ATP + FMN <=> Diphosphate + FAD (R00161, EC 2.7.7.2). Catalysed by riboflavin kinase / FMN adenylyltransferase: HBHAL_1206, HBHAL_2386, HBHAL_3082.

Menaquinone biosynthesis, chorismate (+ polyprenyl-PP) => menaquinol (module M00116, complete in this genome):
Step 1: Chorismate <=> Isochorismate (R01717, EC 5.4.4.2). Catalysed by menaquinone-specific isochorismate synthase: menF (HBHAL_3864).
Step 2: Isochorismate => 2-Succinyl-5-enolpyruvyl-6-hydroxy-3-cyclohexene-1-carboxylate. Isochorismate + 2-Oxoglutarate <=> 2-Succinyl-5-enolpyruvyl-6-hydroxy-3-cyclohexene-1-carboxylate + CO2 (R08165, EC 2.2.1.9). Catalysed by 2-succinyl-5-enolpyruvyl-6-hydroxy-3-cyclohexene-1-carboxylate synthase: HBHAL_3863.
Step 3: 2-Succinyl-5-enolpyruvyl-6-hydroxy-3-cyclohexene-1-carboxylate => (1R,6R)-6-Hydroxy-2-succinylcyclohexa-2,4-diene-1-carboxylate. 2-Succinyl-5-enolpyruvyl-6-hydroxy-3-cyclohexene-1-carboxylate <=> (1R,6R)-6-Hydroxy-2-succinylcyclohexa-2,4-diene-1-carboxylate + Pyruvate (R08166, EC 4.2.99.20). Catalysed by 2-succinyl-6-hydroxy-2,4-cyclohexadiene-1-carboxylate synthase: menH (HBHAL_3862).
Step 4: (1R,6R)-6-Hydroxy-2-succinylcyclohexa-2,4-diene-1-carboxylate => 2-Succinylbenzoate. 2-Succinylbenzoate + H2O <=> (1R,6R)-6-Hydroxy-2-succinylcyclohexa-2,4-diene-1-carboxylate (R04031, EC 4.2.1.113). Catalysed by o-succinylbenzoate synthase: menC (HBHAL_3859).
Step 5: 2-Succinylbenzoate => 2-Succinylbenzoyl-CoA. ATP + 2-Succinylbenzoate + CoA <=> AMP + Diphosphate + 2-Succinylbenzoyl-CoA (R04030, EC 6.2.1.26). Catalysed by o-succinylbenzoate---CoA ligase: menE (HBHAL_3860).
Step 6: 2-Succinylbenzoyl-CoA => 1,4-Dihydroxy-2-naphthoyl-CoA. 2-Succinylbenzoyl-CoA <=> 1,4-Dihydroxy-2-naphthoyl-CoA + H2O (R07263, EC 4.1.3.36). Catalysed by naphthoate synthase: menB (HBHAL_3861).
Step 7: 1,4-Dihydroxy-2-naphthoyl-CoA => 1,4-Dihydroxy-2-naphthoate. 1,4-Dihydroxy-2-naphthoyl-CoA + H2O <=> 1,4-Dihydroxy-2-naphthoate + CoA (R07262, EC 3.1.2.28). Catalysed by 1,4-dihydroxy-2-naphthoyl-CoA hydrolase: yuxO (HBHAL_3867).
Step 8: 1,4-Dihydroxy-2-naphthoate + all-trans-Polyprenyl diphosphate => Demethylmenaquinol. all-trans-Polyprenyl diphosphate + 1,4-Dihydroxy-2-naphthoate <=> Demethylmenaquinol + Diphosphate + CO2 (R10757, EC 2.5.1.74). Catalysed by 1,4-dihydroxy-2-naphthoate polyprenyltransferase: HBHAL_3866, HBHAL_4163.
Step 9: Demethylmenaquinol => Menaquinol. Demethylmenaquinol + S-Adenosyl-L-methionine <=> Menaquinol + S-Adenosyl-L-homocysteine (R09736, EC 2.1.1.163). Catalysed by demethylmenaquinone methyltransferase / 2-methoxy-6-polyprenyl-1,4-benzoquinol methylase: HBHAL_3283.

Heme biosynthesis, bacteria, glutamyl-tRNA => coproporphyrin III => heme (module M00926, complete in this genome):
Step 1: L-Glutamyl-tRNA(Glu) => (S)-4-Amino-5-oxopentanoate. L-Glutamyl-tRNA(Glu) + NADPH + H+ <=> (S)-4-Amino-5-oxopentanoate + tRNA(Glu) + NADP+ (R04109, EC 1.2.1.70). Catalysed by glutamyl-tRNA reductase: hemA (HBHAL_3681).
Step 2: (S)-4-Amino-5-oxopentanoate => 5-Aminolevulinate. 5-Aminolevulinate <=> (S)-4-Amino-5-oxopentanoate (R02272, EC 5.4.3.8). Catalysed by glutamate-1-semialdehyde 2,1-aminomutase: hemL (HBHAL_1081), HBHAL_2063, HBHAL_3676.
Step 3: 5-Aminolevulinate => Porphobilinogen. 2 5-Aminolevulinate <=> Porphobilinogen + 2 H2O (R00036, EC 4.2.1.24). Catalysed by porphobilinogen synthase: hemB (HBHAL_3677).
Step 4: Porphobilinogen => Hydroxymethylbilane. 4 Porphobilinogen + H2O <=> Hydroxymethylbilane + 4 Ammonia (R00084, EC 2.5.1.61). Catalysed by hydroxymethylbilane synthase: hemC (HBHAL_3679).
Step 5: Hydroxymethylbilane => Uroporphyrinogen III. Hydroxymethylbilane <=> Uroporphyrinogen III + H2O (R03165, EC 4.2.1.75). Catalysed by uroporphyrinogen-III synthase: HBHAL_2681, hemD (HBHAL_3678).
Step 6: Uroporphyrinogen III => Coproporphyrinogen III. Uroporphyrinogen III <=> Coproporphyrinogen III + 4 CO2 (R03197, EC 4.1.1.37). Catalysed by uroporphyrinogen decarboxylase: HBHAL_2229.
Step 7: Coproporphyrinogen III => Coproporphyrin III. Coproporphyrinogen III + 3 Oxygen <=> Coproporphyrin III + 3 Hydrogen peroxide (R04178, EC 1.3.3.15). Catalysed by protoporphyrinogen/coproporphyrinogen III oxidase: HBHAL_2231.
Step 8: Coproporphyrin III => Fe-coproporphyrin III. Fe-coproporphyrin III + 2 H+ <=> Coproporphyrin III + Fe2+ (R11329, EC 4.99.1.9). Catalysed by protoporphyrin/coproporphyrin ferrochelatase: hemH (HBHAL_2230).
Step 9: Fe-coproporphyrin III => Heme. Fe-coproporphyrin III + 2 Hydrogen peroxide <=> Heme + 2 CO2 + 4 H2O (R11522, EC 1.3.98.5). Catalysed by hydrogen peroxide-dependent heme synthase: HBHAL_4659.

Siroheme biosynthesis, glutamyl-tRNA => siroheme (module M00846, complete in this genome):
Step 1: L-Glutamyl-tRNA(Glu) => (S)-4-Amino-5-oxopentanoate. Reaction R04109 (hemA), as in step 1 of module M00926.
Step 2: (S)-4-Amino-5-oxopentanoate => 5-Aminolevulinate. Reaction R02272 (hemL, HBHAL_2063, HBHAL_3676), as in step 2 of module M00926.
Step 3: 5-Aminolevulinate => Porphobilinogen. Reaction R00036 (hemB), as in step 3 of module M00926.
Step 4: Porphobilinogen => Hydroxymethylbilane. Reaction R00084 (hemC), as in step 4 of module M00926.
Step 5: Hydroxymethylbilane => Uroporphyrinogen III. Reaction R03165 (HBHAL_2681, hemD), as in step 5 of module M00926.
Step 6: Uroporphyrinogen III => Precorrin 2. 2 S-Adenosyl-L-methionine + Uroporphyrinogen III <=> 2 S-Adenosyl-L-homocysteine + Precorrin 2 (R03194, EC 2.1.1.107). Catalysed by uroporphyrin-III C-methyltransferase: cobA (HBHAL_2678).
Step 7: Precorrin 2 => Sirohydrochlorin. Precorrin 2 + NAD+ <=> Sirohydrochlorin + NADH + H+ (R03947, EC 1.3.1.76). Catalysed by precorrin-2 dehydrogenase: sirC (HBHAL_2680).
Step 8: Sirohydrochlorin => Siroheme. Siroheme + 2 H+ <=> Fe2+ + Sirohydrochlorin (R02864, EC 4.99.1.4). Catalysed by sirohydrochlorin ferrochelatase: sirB (HBHAL_2679).

Tetrahydrofolate biosynthesis, GTP => THF (module M00126, complete in this genome):
Step 1: GTP => Formamidopyrimidine nucleoside triphosphate. GTP + H2O <=> Formamidopyrimidine nucleoside triphosphate (R00428, EC 3.5.4.16). Catalysed by GTP cyclohydrolase IB: yciA (HBHAL_3155).
Step 2: Formamidopyrimidine nucleoside triphosphate => 2,5-Diaminopyrimidine nucleoside triphosphate. Formamidopyrimidine nucleoside triphosphate + H2O <=> 2,5-Diaminopyrimidine nucleoside triphosphate + Formate (R05046, EC 3.5.4.16). Catalysed by GTP cyclohydrolase IB: yciA.
Step 3: 2,5-Diaminopyrimidine nucleoside triphosphate <=> 2,5-Diamino-6-(5'-triphosphoryl-3',4'-trihydroxy-2'-oxopentyl)-amino-4-oxopyrimidine (R05048, EC 3.5.4.16). Catalysed by GTP cyclohydrolase IB: yciA.
Step 4: 2,5-Diamino-6-(5'-triphosphoryl-3',4'-trihydroxy-2'-oxopentyl)-amino-4-oxopyrimidine => 7,8-Dihydroneopterin 3'-triphosphate. 7,8-Dihydroneopterin 3'-triphosphate + H2O <=> 2,5-Diamino-6-(5'-triphosphoryl-3',4'-trihydroxy-2'-oxopentyl)-amino-4-oxopyrimidine (R04639, EC 3.5.4.16). Catalysed by GTP cyclohydrolase IB: yciA.
Step 5: 7,8-Dihydroneopterin 3'-triphosphate => Dihydroneopterin phosphate. Reaction R04638. No gene is listed for this step.
Step 6: Dihydroneopterin phosphate => 7,8-Dihydroneopterin. Reaction R04621. No gene is listed for this step.
- Alternative to steps 5-6: 7,8-Dihydroneopterin 3'-triphosphate => 7,8-Dihydroneopterin. 7,8-Dihydroneopterin 3'-triphosphate + 3 H2O <=> 7,8-Dihydroneopterin + 3 Orthophosphate (R04620, EC 3.1.3.1). Catalysed by alkaline phosphatase: phoB (HBHAL_1557).
Step 7: 7,8-Dihydroneopterin => 6-(Hydroxymethyl)-7,8-dihydropterin. 7,8-Dihydroneopterin <=> Glycolaldehyde + 6-(Hydroxymethyl)-7,8-dihydropterin (R03504, EC 4.1.2.25). Catalysed by 7,8-dihydroneopterin aldolase/epimerase/oxygenase: folB (HBHAL_1092).
Step 8: 6-(Hydroxymethyl)-7,8-dihydropterin => 6-Hydroxymethyl-7,8-dihydropterin diphosphate. ATP + 6-(Hydroxymethyl)-7,8-dihydropterin <=> AMP + 6-Hydroxymethyl-7,8-dihydropterin diphosphate (R03503, EC 2.7.6.3). Catalysed by 2-amino-4-hydroxy-6-hydroxymethyldihydropteridine diphosphokinase: folK (HBHAL_1093).
Step 9: From the product of step 7: 6-(Hydroxymethyl)-7,8-dihydropterin => Dihydropteroate. 6-(Hydroxymethyl)-7,8-dihydropterin + 4-Aminobenzoate <=> Dihydropteroate + H2O (R03066, EC 2.5.1.15). Catalysed by dihydropteroate synthase: folP (HBHAL_1091).
Step 10: From the product of step 8: 6-Hydroxymethyl-7,8-dihydropterin diphosphate => Dihydropteroate. 6-Hydroxymethyl-7,8-dihydropterin diphosphate + 4-Aminobenzoate <=> Diphosphate + Dihydropteroate (R03067, EC 2.5.1.15). Catalysed by dihydropteroate synthase: folP.
Step 11: Dihydropteroate => Dihydrofolate. ATP + Dihydropteroate + L-Glutamate <=> ADP + Orthophosphate + Dihydrofolate (R02237, EC 6.3.2.12, 6.3.2.17). Catalysed by dihydrofolate synthase / folylpolyglutamate synthase: HBHAL_3672.
Step 12: Dihydrofolate <=> Tetrahydrofolate. Tetrahydrofolate + NAD+ <=> Dihydrofolate + NADH + H+ (R00936, EC 1.5.1.3). Catalysed by dihydrofolate reductase: HBHAL_3221. Alternatively: Tetrahydrofolate + NADP+ <=> Dihydrofolate + NADPH + H+ (R00939, EC 1.5.1.3). Catalysed by dihydrofolate reductase: HBHAL_3221.

Pyrimidine ribonucleotide biosynthesis, UMP => UDP/UTP,CDP/CTP (module M00052, complete in this genome):
Step 1: UMP <=> UDP. ATP + UMP <=> ADP + UDP (R00158, EC 2.7.4.22). Catalysed by uridylate kinase: pyrH2 (HBHAL_2143), pyrH1 (HBHAL_3066).
Step 2: UDP <=> UTP. ATP + UDP <=> ADP + UTP (R00156, EC 2.7.4.6). Catalysed by nucleoside-diphosphate kinase: ndk (HBHAL_3281).
Step 3: UTP => CTP. ATP + UTP + Ammonia <=> ADP + Orthophosphate + CTP (R00571, EC 6.3.4.2). Catalysed by CTP synthase: pyrG (HBHAL_4633). Alternatively: ATP + UTP + L-Glutamine + H2O <=> ADP + Orthophosphate + CTP + L-Glutamate (R00573, EC 6.3.4.2). Catalysed by CTP synthase: pyrG.
Step 4: CTP <=> CDP. ATP + CDP <=> ADP + CTP (R00570, EC 2.7.4.6). Catalysed by nucleoside-diphosphate kinase: ndk.

NAD biosynthesis, aspartate => quinolinate => NAD (module M00115, complete in this genome):
Step 1: L-Aspartate => Iminoaspartate. L-Aspartate + Oxygen <=> Iminoaspartate + Hydrogen peroxide (R00481, EC 1.4.3.16). Catalysed by L-aspartate oxidase: nadB (HBHAL_1244).
Step 2: Iminoaspartate => Quinolinate. Quinolinate + 2 H2O + Orthophosphate <=> Iminoaspartate + Glycerone phosphate (R04292, EC 2.5.1.72). Catalysed by quinolinate synthase: nadA (HBHAL_1242).
Step 3: Quinolinate => Nicotinate D-ribonucleotide. Nicotinate D-ribonucleotide + Diphosphate + CO2 <=> Quinolinate + 5-Phospho-alpha-D-ribose 1-diphosphate (R03348, EC 2.4.2.19). Catalysed by nicotinate-nucleotide pyrophosphorylase (carboxylating): nadC (HBHAL_1243).
Step 4: Nicotinate D-ribonucleotide => Deamino-NAD+. ATP + Nicotinate D-ribonucleotide <=> Diphosphate + Deamino-NAD+ (R03005, EC 2.7.7.18). Catalysed by nicotinate-nucleotide adenylyltransferase: nadD (HBHAL_3591).
Step 5: Deamino-NAD+ => NAD+. ATP + Deamino-NAD+ + Ammonia <=> AMP + Diphosphate + NAD+ (R00189, EC 6.3.1.5). Catalysed by NAD+ synthase: nadE1 (HBHAL_1914), nadE2 (HBHAL_3649).

Pantothenate biosynthesis, valine/L-aspartate => pantothenate (module M00119, complete in this genome):
Step 1: L-Valine <=> 3-Methyl-2-oxobutanoic acid. L-Valine + 2-Oxoglutarate <=> 3-Methyl-2-oxobutanoic acid + L-Glutamate (R01214, EC 2.6.1.42). Catalysed by branched-chain amino acid aminotransferase: HBHAL_1811, HBHAL_2569, HBHAL_5020.
Step 2: 3-Methyl-2-oxobutanoic acid => 2-Dehydropantoate. 5,10-Methylenetetrahydrofolate + 3-Methyl-2-oxobutanoic acid + H2O <=> Tetrahydrofolate + 2-Dehydropantoate (R01226, EC 2.1.2.11). Catalysed by 3-methyl-2-oxobutanoate hydroxymethyltransferase: HBHAL_3257.
Step 3: 2-Dehydropantoate => (R)-Pantoate. (R)-Pantoate + NADP+ <=> 2-Dehydropantoate + NADPH + H+ (R02472, EC 1.1.1.169). Catalysed by 2-dehydropantoate 2-reductase: HBHAL_1828, HBHAL_2864.
Step 4: New starting compound: L-Aspartate => beta-Alanine. L-Aspartate <=> beta-Alanine + CO2 (R00489, EC 4.1.1.11). Catalysed by aspartate 1-decarboxylase: panD (HBHAL_3255).
Step 5: (R)-Pantoate + beta-Alanine => Pantothenate. ATP + (R)-Pantoate + beta-Alanine <=> AMP + Diphosphate + Pantothenate (R02473, EC 6.3.2.1). Catalysed by pantoate--beta-alanine ligase: panC (HBHAL_3256).

Coenzyme A biosynthesis, pantothenate => CoA (module M00120, complete in this genome):
Step 1: Pantothenate => D-4'-Phosphopantothenate. ATP + Pantothenate <=> ADP + D-4'-Phosphopantothenate (R03018, EC 2.7.1.33). Catalysed by type III pantothenate kinase: HBHAL_1088.
Step 2: D-4'-Phosphopantothenate => (R)-4'-Phosphopantothenoyl-L-cysteine. CTP + D-4'-Phosphopantothenate + L-Cysteine <=> CMP + Diphosphate + (R)-4'-Phosphopantothenoyl-L-cysteine (R04231, EC 6.3.2.5). Catalysed by phosphopantothenoylcysteine decarboxylase / phosphopantothenate---cysteine ligase: HBHAL_2910.
Step 3: (R)-4'-Phosphopantothenoyl-L-cysteine => Pantetheine 4'-phosphate. (R)-4'-Phosphopantothenoyl-L-cysteine <=> Pantetheine 4'-phosphate + CO2 (R03269, EC 4.1.1.36). Catalysed by phosphopantothenoylcysteine decarboxylase / phosphopantothenate---cysteine ligase: HBHAL_2910.
Step 4: Pantetheine 4'-phosphate => Dephospho-CoA. ATP + Pantetheine 4'-phosphate <=> Diphosphate + Dephospho-CoA (R03035, EC 2.7.7.3). Catalysed by pantetheine-phosphate adenylyltransferase: coaD (HBHAL_2853).
Step 5: Dephospho-CoA => CoA. ATP + Dephospho-CoA <=> ADP + CoA (R00130, EC 2.7.1.24). Catalysed by dephospho-CoA kinase: coaE (HBHAL_3750).

Molybdenum cofactor biosynthesis, GTP => molybdenum cofactor (module M00880, complete in this genome):
Step 1: GTP => (8S)-3',8-Cyclo-7,8-dihydroguanosine 5'-triphosphate. GTP + S-Adenosyl-L-methionine + Reduced acceptor <=> (8S)-3',8-Cyclo-7,8-dihydroguanosine 5'-triphosphate + 5'-Deoxyadenosine + L-Methionine + Acceptor (R09394, EC 4.1.99.22). Catalysed by GTP 3',8-cyclase: moaA (HBHAL_2754).
Step 2: (8S)-3',8-Cyclo-7,8-dihydroguanosine 5'-triphosphate => Precursor Z. (8S)-3',8-Cyclo-7,8-dihydroguanosine 5'-triphosphate + H2O <=> Precursor Z + Diphosphate (R11372, EC 4.6.1.17). Catalysed by cyclic pyranopterin monophosphate synthase: moaC (HBHAL_1414).
Step 3: Precursor Z => Molybdopterin. Precursor Z + 2 Thiocarboxy-[sulfur-carrier protein] <=> Molybdopterin + 2 Sulfur-carrier protein (R09395, EC 2.8.1.12). Catalysed by molybdopterin synthase catalytic subunit: moaE (HBHAL_2287).
Step 4: Molybdopterin => Adenylated molybdopterin. ATP + Molybdopterin <=> Diphosphate + Adenylated molybdopterin (R09726, EC 2.7.7.75). Catalysed by molybdopterin adenylyltransferase: moaB (HBHAL_3786).
Step 5: Adenylated molybdopterin => Molybdoenzyme molybdenum cofactor. Adenylated molybdopterin + Molybdate <=> Molybdoenzyme molybdenum cofactor + AMP + H2O (R09735, EC 2.10.1.1). Catalysed by molybdopterin molybdotransferase: moeA (HBHAL_2753).

Adenine ribonucleotide biosynthesis, IMP => ADP,ATP (module M00049, complete in this genome):
Step 1: IMP => N6-(1,2-Dicarboxyethyl)-AMP. GTP + IMP + L-Aspartate <=> GDP + Orthophosphate + N6-(1,2-Dicarboxyethyl)-AMP (R01135, EC 6.3.4.4). Catalysed by adenylosuccinate synthase: purA (HBHAL_5125).
Step 2: N6-(1,2-Dicarboxyethyl)-AMP => AMP. N6-(1,2-Dicarboxyethyl)-AMP <=> Fumarate + AMP (R01083, EC 4.3.2.2). Catalysed by adenylosuccinate lyase: purB (HBHAL_1590).
Step 3: AMP => ADP. ATP + AMP <=> 2 ADP (R00127, EC 2.7.4.3). Catalysed by adenylate kinase: adk (HBHAL_1151).
Step 4: ADP => ATP. ATP + NDP <=> ADP + Nucleoside triphosphate (R00331, EC 2.7.4.6). Catalysed by nucleoside-diphosphate kinase: ndk.

C1-unit interconversion, prokaryotes (module M00140, complete in this genome):
Step 1: Tetrahydrofolate => 5,10-Methylenetetrahydrofolate. 5,10-Methylenetetrahydrofolate + Glycine + H2O <=> Tetrahydrofolate + L-Serine (R00945, EC 2.1.2.1). Catalysed by glycine hydroxymethyltransferase: HBHAL_4609.
Step 2: 5,10-Methylenetetrahydrofolate <=> 5,10-Methenyltetrahydrofolate. 5,10-Methylenetetrahydrofolate + NADP+ <=> 5,10-Methenyltetrahydrofolate + NADPH (R01220, EC 1.5.1.5). Catalysed by methylenetetrahydrofolate dehydrogenase (NADP+) / methenyltetrahydrofolate cyclohydrolase: HBHAL_3477.
Step 3: 5,10-Methenyltetrahydrofolate <=> 10-Formyltetrahydrofolate. 5,10-Methenyltetrahydrofolate + H2O <=> 10-Formyltetrahydrofolate + H+ (R01655, EC 3.5.4.9). Catalysed by methylenetetrahydrofolate dehydrogenase (NADP+) / methenyltetrahydrofolate cyclohydrolase: HBHAL_3477.
Step 4: 10-Formyltetrahydrofolate => Tetrahydrofolate. Tetrahydrofolate + Formate + ATP <=> ADP + Orthophosphate + 10-Formyltetrahydrofolate (R00943, EC 6.3.4.3). Catalysed by formate--tetrahydrofolate ligase: fhs (HBHAL_3225).

Lipoic acid biosynthesis, animals and bacteria, octanoyl-ACP => dihydrolipoyl-H => dihydrolipoyl-E2 (module M00883, complete in this genome):
Step 1: Octanoyl-[acp] => [Glycine cleavage system H]-N6-octanoyl-L-lysine. Octanoyl-[acp] + Glycine cleavage system H <=> [Glycine cleavage system H]-N6-octanoyl-L-lysine + Acyl-carrier protein (R12428, EC 2.3.1.181). Catalysed by lipoyl(octanoyl) transferase: lipM (HBHAL_2092).
Step 2: [Glycine cleavage system H]-N6-octanoyl-L-lysine => Dihydrolipoylprotein. [Glycine cleavage system H]-N6-octanoyl-L-lysine + [Fe-S] cluster scaffold protein carrying a [4Fe-4S]2+ cluster + 2 S-Adenosyl-L-methionine + 2 Reduced [2Fe-2S] ferredoxin + 8 H+ <=> Dihydrolipoylprotein + [Fe-S] cluster scaffold protein + 2 Hydrogen sulfide + 4 Fe2+ + 2 L-Methionine + 2 5'-Deoxyadenosine + 2 Oxidized [2Fe-2S] ferredoxin (R12424, EC 2.8.1.8). Catalysed by lipoyl synthase: lipA (HBHAL_2091).
